# One carbon pool by folate - Lacticaseibacillus rhamnosus LOCK900
KEGG pathway lro00670
Organism: Lacticaseibacillus rhamnosus LOCK900 (Prokaryotes > Bacteria > Bacilli > Lacticaseibacillus)
Derived from the reference map by orthology, which does not show that the pathway is active here.
Class: Metabolism > Metabolism of cofactors and vitamins

[C1-unit interconversion, prokaryotes (module M00140, complete in this genome)]
1) Tetrahydrofolate <=> 5,10-Methylenetetrahydrofolate. 5,10-Methylenetetrahydrofolate + Glycine + H2O <=> Tetrahydrofolate + L-Serine (R00945, EC 2.1.2.1). Catalysed by glycine hydroxymethyltransferase: LOCK900_1138.
2) 5,10-Methylenetetrahydrofolate <=> 5,10-Methenyltetrahydrofolate. 5,10-Methylenetetrahydrofolate + NADP+ <=> 5,10-Methenyltetrahydrofolate + NADPH (R01220, EC 1.5.1.5). Catalysed by methylenetetrahydrofolate dehydrogenase (NADP+) / methenyltetrahydrofolate cyclohydrolase: LOCK900_1626.
3) 5,10-Methenyltetrahydrofolate <=> 10-Formyltetrahydrofolate. 5,10-Methenyltetrahydrofolate + H2O <=> 10-Formyltetrahydrofolate + H+ (R01655, EC 3.5.4.9). Catalysed by methylenetetrahydrofolate dehydrogenase (NADP+) / methenyltetrahydrofolate cyclohydrolase: LOCK900_1626.
4) 10-Formyltetrahydrofolate <=> Tetrahydrofolate. Tetrahydrofolate + Formate + ATP <=> ADP + Orthophosphate + 10-Formyltetrahydrofolate (R00943, EC 6.3.4.3). Catalysed by formate--tetrahydrofolate ligase: LOCK900_1439.

[Further reactions]
L-Methionine => S-Adenosyl-L-methionine. Orthophosphate + Diphosphate + S-Adenosyl-L-methionine <=> ATP + L-Methionine + H2O (R00177, EC 2.5.1.6). Catalysed by S-adenosylmethionine synthetase: LOCK900_0803.
5,10-Methylenetetrahydrofolate <=> Dihydrofolate. dUMP + 5,10-Methylenetetrahydrofolate <=> Dihydrofolate + dTMP (R02101, EC 2.1.1.45). Catalysed by thymidylate synthase: LOCK900_1368.
Dihydrofolate <=> Tetrahydrofolate. Tetrahydrofolate + NAD+ <=> Dihydrofolate + NADH + H+ (R00936, EC 1.5.1.3). Catalysed by dihydrofolate reductase: LOCK900_1369.
Dihydrofolate <=> Tetrahydrofolate. Tetrahydrofolate + NADP+ <=> Dihydrofolate + NADPH + H+ (R00939, EC 1.5.1.3). Catalysed by dihydrofolate reductase: LOCK900_1369.
5,10-Methylenetetrahydrofolate => 5-Methyltetrahydrofolate. 5-Methyltetrahydrofolate + NAD+ <=> 5,10-Methylenetetrahydrofolate + NADH + H+ (R07168, EC 1.5.1.54). Catalysed by methylenetetrahydrofolate reductase (NADH): LOCK900_0542.
Folinic acid => 5,10-Methenyltetrahydrofolate. ATP + Folinic acid + H+ <=> ADP + Orthophosphate + 5,10-Methenyltetrahydrofolate (R02301, EC 6.3.3.2). Catalysed by 5-formyltetrahydrofolate cyclo-ligase: LOCK900_0665.
5,10-Methenyltetrahydrofolate => Tetrahydrofolate. 5'-Phosphoribosylglycinamide + 5,10-Methenyltetrahydrofolate + H2O <=> 5'-Phosphoribosyl-N-formylglycinamide + Tetrahydrofolate (R04326, EC 2.1.2.2). Catalysed by phosphoribosylglycinamide formyltransferase 1: LOCK900_1748.
10-Formyltetrahydrofolate <=> Tetrahydrofolate. 10-Formyltetrahydrofolate + 5'-Phosphoribosylglycinamide <=> Tetrahydrofolate + 5'-Phosphoribosyl-N-formylglycinamide (R04325, EC 2.1.2.2). Catalysed by phosphoribosylglycinamide formyltransferase 1: LOCK900_1748.
10-Formyltetrahydrofolate <=> Tetrahydrofolate. 10-Formyltetrahydrofolate + 1-(5'-Phosphoribosyl)-5-amino-4-imidazolecarboxamide <=> Tetrahydrofolate + 1-(5'-Phosphoribosyl)-5-formamido-4-imidazolecarboxamide (R04560, EC 2.1.2.3). Catalysed by phosphoribosylaminoimidazolecarboxamide formyltransferase / IMP cyclohydrolase: LOCK900_1747.
Folate => Tetrahydrofolate. Tetrahydrofolate + 2 NAD+ <=> Folate + 2 NADH + 2 H+ (R00937, EC 1.5.1.3). Catalysed by dihydrofolate reductase: LOCK900_1369.
Folate => Tetrahydrofolate. Tetrahydrofolate + 2 NADP+ <=> Folate + 2 NADPH + 2 H+ (R00940, EC 1.5.1.3). Catalysed by dihydrofolate reductase: LOCK900_1369.
Folate <=> Dihydrofolate. Dihydrofolate + NAD+ <=> Folate + NADH + H+ (R02235, EC 1.5.1.3). Catalysed by dihydrofolate reductase: LOCK900_1369.
Folate <=> Dihydrofolate. Dihydrofolate + NADP+ <=> Folate + NADPH + H+ (R02236, EC 1.5.1.3). Catalysed by dihydrofolate reductase: LOCK900_1369.

[Other genes on the map]
LOCK900_1292: Dihydrolipoamide dehydrogenase of pyruvate dehydrogenase complex [K00382; EC 1.8.1.4]

[Modules complete in this genome]
C1-unit interconversion, prokaryotes (M00140)
